One subsystem of 2702.425 (emmamglass/bacterialvaginosis_interactions), a genome-scale metabolic model of Gardnerella vaginalis: 9 reactions and 7 genes.
The model file names no subsystems; reactions are grouped by the subsystem or pathway that their identifiers have in BiGG, VMH, KEGG or MetaCyc, so a group may be only a fragment of its pathway.
Identifiers like gvh:HMPREF9231_0309 are KEGG genes, often of other species, which seem to stand in for this genome's matching genes.

- apo-ACP + CoA <-> ACP + Adenosine 3-5-bisphosphate in the cytosol. CoA:apo-[acyl-carrier-protein] pantetheinephosphotransferase (EC 2.7.8.-, 2.7.8.7), encoded by gvh:HMPREF9231_0309.
- Pantetheine + ATP <-> Phosphopantetheine + ADP + H+ in the cytosol. ATP:pantothenate 4'-phosphotransferase (EC 2.7.1.33, 2.7.1.34), encoded by gvg:HMPREF0421_20922.
- ATP + Phosphopantetheine -> PPi + Dephospho-CoA in the cytosol. Pantetheine-Phosphate Adenylyltransferase (EC 2.7.7.3), encoded by gvh:HMPREF9231_0402.
- Dephospho-CoA + ATP -> ADP + CoA + H+ in the cytosol. Dephospho-Coa Kinase (EC 2.7.1.24), encoded by gvh:HMPREF9231_0594 or gva:HMPREF0424_0605.
- N-Pantothenoylcysteine + ATP <-> (R)-4'-Phosphopantothenoyl-L-cysteine + ADP + H+ in the cytosol. ATP:pantothenate 4'-phosphotransferase (EC 2.7.1.33), encoded by gvg:HMPREF0421_20922.
- Pantoate + NADP <-> 2-Dehydropantoate + NADPH + H+ in the cytosol. (R)-Pantoate:NADP+ 2-oxidoreductase (EC 1.1.1.169), encoded by gvh:HMPREF9231_0081.
- 2 Pyruvate + H+ -> ALCTT + CO2 in the cytosol. Acetolactate Synthase (EC 2.2.1.6), encoded by gvg:HMPREF0421_20896.
- H2O + Pantetheine <-> PAN + Cysteamine in the cytosol. (R)-pantetheine amidohydrolase (EC 3.5.1.92), no gene assigned.
- PAN + ATP <-> 4-phosphopantothenate + ADP + H+ in the cytosol. ATP:pantothenate 4'-phosphotransferase (EC 2.7.1.33), encoded by gvg:HMPREF0421_20922.

Subsystem: Pantothenate and CoA biosynthesis